AGORA2 Klebsiella pneumoniae subsp pneumoniae WGLW5: Vitamin B2 metabolism
Organism: Klebsiella pneumoniae subsp pneumoniae WGLW5
15 reactions and 22 genes.
Reactions are grouped by the subsystem they have in other AGORA2 strains.

1. 3,4-Dihydroxy-2-butanone-4-phosphate synthase, EC 4.1.99.12
   D-ribulose 5-phosphate(2-) -> 3,4-dihydroxy-2-butanone 4-phosphate + Formate + H+  (cytoplasm)
   Genes: HMPREF1308_RS09040 and (HMPREF1308_RS19760 or WP_002901778.1)

2. riboflavin synthase, EC 2.5.1.9
   4-(1-D-Ribitylamino)-5-aminouracil + 3,4-dihydroxy-2-butanone 4-phosphate -> 6,7-Dimethyl-8-(1-D-ribityl)lumazine + 2 H2O + phosphate  (cytoplasm)
   Genes: WP_001021161.1 or HMPREF1308_RS24325

3. riboflavin synthase, EC 2.5.1.9
   2 6,7-Dimethyl-8-(1-D-ribityl)lumazine -> 4-(1-D-Ribitylamino)-5-aminouracil + Riboflavin  (cytoplasm)
   Genes: HMPREF1308_RS16605

4. CTP:riboflavin 5-phosphotransferase
   CTP + Riboflavin <-> CDP + FMN + H+  (cytoplasm)
   Genes: WP_004185800.1

5. Acid Phosphatase (FMN), EC 3.1.3.2
   FMN + H2O -> phosphate + Riboflavin  (cytoplasm)
   Genes: WP_004176742.1 or WP_004151530.1

6. Riboflavin Kinase, EC 2.7.1.26
   ATP + Riboflavin -> ADP + FMN + H+  (cytoplasm)
   Genes: HMPREF1308_RS25990 and HMPREF1308_RS25990

7. FMN Adenylyltransferase, EC 2.7.7.2
   ATP + FMN + H+ -> FAD + Diphosphate  (cytoplasm)
   Genes: HMPREF1308_RS25990 and HMPREF1308_RS25990

8. FMN reductase, EC 1.5.1.29
   FMN + H+ + NADH -> Reduced FMN + NAD+  (cytoplasm)
   Genes: WP_002898812.1 or HMPREF1308_RS21325

9. Ferroxidase, EC 1.16.3.1
   4 Fe2+ + 4 H+ + O2 -> 4 Fe3+ + 2 H2O  (cytoplasm)
   Genes: HMPREF1308_RS21965

10. GTP cyclohydrolase II, EC 3.5.4.25
   GTP + 3 H2O -> 2,5-Diamino-6-hydroxy-4-(5-phosphoribosylamino)-pyrimidine + Formate + 2 H+ + Diphosphate  (cytoplasm)
   Genes: WP_002901778.1 or HMPREF1308_RS19760

11. diaminohydroxyphosphoribosylaminopyrimidine deaminase, EC 3.5.4.26
   2,5-Diamino-6-hydroxy-4-(5-phosphoribosylamino)-pyrimidine + H2O + H+ -> 5-Amino-6-(5-phosphoribosylamino)uracil + Ammonium  (cytoplasm)
   Genes: (HMPREF1308_RS24330 and HMPREF1308_RS24330) or HMPREF1308_RS17645 or WP_004184146.1

12. 5-amino-6-(5-phosphoribosylamino)uracil reductase, EC 1.1.1.193
   5-Amino-6-(5-phosphoribosylamino)uracil + H+ + NADPH -> 5-Amino-6-(5-phosphoribitylamino)uracil + NADP+  (cytoplasm)
   Genes: HMPREF1308_RS24330 or HMPREF1308_RS24330

13. pyrimidine phosphatase, EC 3.1.3.-
   5-Amino-6-(5-phosphoribitylamino)uracil + H2O -> 4-(1-D-Ribitylamino)-5-aminouracil + phosphate  (cytoplasm)
   Genes: WP_002911505.1

14. GTP diphosphokinase, EC 2.7.6.5
   ATP + GTP -> AMP + Guanosine 3-diphosphate 5-triphosphate + H+  (cytoplasm)
   Genes: HMPREF1308_RS10530 or HMPREF1308_RS06255

15. 5-Nucleotidase (dTMP), EC 3.1.3.35, 3.1.3.5, 3.1.3.89
   H2O + NMN -> phosphate + N-Ribosylnicotinamide  (cytoplasm)
   Genes: HMPREF1308_RS00670 or HMPREF1308_RS23855 or HMPREF1308_RS04630